Biosynthesis of cofactors - Kryptolebias marmoratus (mangrove rivulus)
KEGG pathway kmr01240
Organism: Kryptolebias marmoratus (mangrove rivulus) (Eukaryotes > Animals > Fishes > other Teleostei)
The steps and any description are KEGG's general ones. This genome's genes are matched to them by orthology.
Class: Pathway map

[Heme biosynthesis, animals and fungi, glycine => heme (module M00868, complete in this genome)]
(1) Glycine => 5-Aminolevulinate. Succinyl-CoA + Glycine <=> 5-Aminolevulinate + CoA + CO2 (R00830, EC 2.3.1.37). Catalysed by 5-aminolevulinate synthase: alas1 (108231470), alas2 (108236847).
(2) 5-Aminolevulinate => Porphobilinogen. 2 5-Aminolevulinate <=> Porphobilinogen + 2 H2O (R00036, EC 4.2.1.24). Catalysed by porphobilinogen synthase: alad (108249267).
(3) Porphobilinogen => Hydroxymethylbilane. 4 Porphobilinogen + H2O <=> Hydroxymethylbilane + 4 Ammonia (R00084, EC 2.5.1.61). Catalysed by hydroxymethylbilane synthase: 108246346.
(4) Hydroxymethylbilane => Uroporphyrinogen III. Hydroxymethylbilane <=> Uroporphyrinogen III + H2O (R03165, EC 4.2.1.75). Catalysed by uroporphyrinogen-III synthase: uros (108247512).
(5) Uroporphyrinogen III => Coproporphyrinogen III. Uroporphyrinogen III <=> Coproporphyrinogen III + 4 CO2 (R03197, EC 4.1.1.37). Catalysed by uroporphyrinogen decarboxylase: urod (108238652).
(6) Coproporphyrinogen III => Protoporphyrinogen IX. Coproporphyrinogen III + Oxygen <=> Protoporphyrinogen IX + 2 CO2 + 2 H2O (R03220, EC 1.3.3.3). Catalysed by coproporphyrinogen III oxidase: cpox (108230653).
(7) Protoporphyrinogen IX => Protoporphyrin. Protoporphyrinogen IX + 3 Oxygen <=> Protoporphyrin + 3 Hydrogen peroxide (R03222, EC 1.3.3.4). Catalysed by protoporphyrinogen/coproporphyrinogen III oxidase: ppox (108228564).
(8) Protoporphyrin => Heme. Protoporphyrin + Fe2+ <=> Heme + 2 H+ (R00310, EC 4.98.1.1). Catalysed by protoporphyrin/coproporphyrin ferrochelatase: fech (108245767).

[NAD biosynthesis, tryptophan => quinolinate => NAD (module M00912, complete in this genome)]
(1) L-Tryptophan => L-Formylkynurenine. L-Tryptophan + Oxygen <=> L-Formylkynurenine (R00678, EC 1.13.11.11, 1.13.11.52). Catalysed by tryptophan 2,3-dioxygenase: tdo2a (108236686); indoleamine 2,3-dioxygenase: ido1 (108236475), 108242928.
(2) L-Formylkynurenine => L-Kynurenine. L-Formylkynurenine + H2O <=> Formate + L-Kynurenine (R01959, EC 3.5.1.9). Catalysed by arylformamidase: afmid (108236321).
(3) L-Kynurenine => 3-Hydroxy-L-kynurenine. L-Kynurenine + Oxygen + NADPH + H+ <=> 3-Hydroxy-L-kynurenine + NADP+ + H2O (R01960, EC 1.14.13.9). Catalysed by kynurenine 3-monooxygenase: 108247155.
(4) 3-Hydroxy-L-kynurenine => 3-Hydroxyanthranilate. 3-Hydroxy-L-kynurenine + H2O <=> 3-Hydroxyanthranilate + L-Alanine (R02668, EC 3.7.1.3). Catalysed by kynureninase: kynu (108245118).
(5) 3-Hydroxyanthranilate => 2-Amino-3-carboxymuconate semialdehyde. 3-Hydroxyanthranilate + Oxygen <=> 2-Amino-3-carboxymuconate semialdehyde (R02665, EC 1.13.11.6). Catalysed by 3-hydroxyanthranilate 3,4-dioxygenase: haao (108248913).
(6) 2-Amino-3-carboxymuconate semialdehyde => Quinolinate. Quinolinate + H2O <=> 2-Amino-3-carboxymuconate semialdehyde (R04293). Non-enzymatic.
(7) Quinolinate => Nicotinate D-ribonucleotide. Nicotinate D-ribonucleotide + Diphosphate + CO2 <=> Quinolinate + 5-Phospho-alpha-D-ribose 1-diphosphate (R03348, EC 2.4.2.19). Catalysed by nicotinate-nucleotide pyrophosphorylase (carboxylating): 108251355.
(8) Nicotinate D-ribonucleotide => Deamino-NAD+. ATP + Nicotinate D-ribonucleotide <=> Diphosphate + Deamino-NAD+ (R03005, EC 2.7.7.1, 2.7.7.18). Catalysed by nicotinamide mononucleotide adenylyltransferase: nmnat1 (108236728), 108239457, nmnat2 (108249223).
(9) Deamino-NAD+ => NAD+. ATP + Deamino-NAD+ + L-Glutamine + H2O <=> AMP + Diphosphate + NAD+ + L-Glutamate (R00257, EC 6.3.5.1). Catalysed by NAD+ synthase (glutamine-hydrolysing): nadsyn1 (108237858).

[Ubiquinone biosynthesis, eukaryotes, 4-hydroxybenzoate + polyprenyl-PP => ubiquinone (module M00128, complete in this genome)]
(1) 4-Hydroxybenzoate + all-trans-Polyprenyl diphosphate => 4-Hydroxy-3-polyprenylbenzoate. all-trans-Polyprenyl diphosphate + 4-Hydroxybenzoate <=> 4-Hydroxy-3-polyprenylbenzoate + Diphosphate (R05000, EC 2.5.1.39). Catalysed by 4-hydroxybenzoate polyprenyltransferase: coq2 (108233567).
(2) 4-Hydroxy-3-polyprenylbenzoate => 3,4-Dihydroxy-5-polyprenylbenzoate. 4-Hydroxy-3-polyprenylbenzoate + 2 Reduced [2Fe-2S] ferredoxin + Oxygen + 2 H+ <=> 3,4-Dihydroxy-5-polyprenylbenzoate + 2 Oxidized [2Fe-2S] ferredoxin + H2O (R08770, EC 1.14.15.45). Catalysed by 4-hydroxy-3-polyprenylbenzoate 5-hydroxylase / 2-methoxy-6-polyprenylphenol 4-hydroxylase: coq6 (108232568).
(3) 3,4-Dihydroxy-5-polyprenylbenzoate => 3-Methoxy-4-hydroxy-5-polyprenylbenzoate. 3,4-Dihydroxy-5-polyprenylbenzoate + S-Adenosyl-L-methionine <=> 3-Methoxy-4-hydroxy-5-polyprenylbenzoate + S-Adenosyl-L-homocysteine (R08771, EC 2.1.1.114). Catalysed by polyprenyldihydroxybenzoate methyltransferase / 3-demethylubiquinol 3-O-methyltransferase: coq3 (108234166).
(4) 3-Methoxy-4-hydroxy-5-polyprenylbenzoate => 2-Polyprenyl-6-methoxyphenol. 3-Methoxy-4-hydroxy-5-polyprenylbenzoate <=> 2-Polyprenyl-6-methoxyphenol + CO2 (R08772, EC 4.1.1.130). Catalysed by 4-hydroxy-3-methoxy-5-polyprenylbenzoate decarboxylase: coq4 (108230915).
(5) 2-Polyprenyl-6-methoxyphenol => 2-Methoxy-6-all-trans-polyprenyl-1,4-benzoquinol. 2-Polyprenyl-6-methoxyphenol + 2 Reduced [2Fe-2S] ferredoxin + Oxygen + 2 H+ <=> 2-Methoxy-6-all-trans-polyprenyl-1,4-benzoquinol + 2 Oxidized [2Fe-2S] ferredoxin + H2O (R13426, EC 1.14.15.46). Catalysed by 4-hydroxy-3-polyprenylbenzoate 5-hydroxylase / 2-methoxy-6-polyprenylphenol 4-hydroxylase: coq6.
(6) 2-Methoxy-6-all-trans-polyprenyl-1,4-benzoquinol => 5-Methoxy-2-methyl-3-(all-trans-polyprenyl)benzene-1,4-diol. S-Adenosyl-L-methionine + 2-Methoxy-6-all-trans-polyprenyl-1,4-benzoquinol <=> S-Adenosyl-L-homocysteine + 5-Methoxy-2-methyl-3-(all-trans-polyprenyl)benzene-1,4-diol (R09737, EC 2.1.1.201). Catalysed by 2-methoxy-6-polyprenyl-1,4-benzoquinol methylase: coq5 (108242747).
(7) 5-Methoxy-2-methyl-3-(all-trans-polyprenyl)benzene-1,4-diol => 2-Polyprenyl-3-methyl-6-methoxy-1,4-benzoquinone. Reaction R13456. No gene is listed for this step.
(8) 2-Polyprenyl-3-methyl-6-methoxy-1,4-benzoquinone => 2-Polyprenyl-3-methyl-5-hydroxy-6-methoxy-1,4-benzoquinone. 2-Polyprenyl-3-methyl-6-methoxy-1,4-benzoquinone + NADH + Oxygen <=> 2-Polyprenyl-3-methyl-5-hydroxy-6-methoxy-1,4-benzoquinone + NAD+ + H2O (R13408, EC 1.14.13.253). Catalysed by 3-demethoxyubiquinone 3-hydroxylase (NADH): coq7 (108236310).
(9) 2-Polyprenyl-3-methyl-5-hydroxy-6-methoxy-1,4-benzoquinone => Ubiquinone. 2-Polyprenyl-3-methyl-5-hydroxy-6-methoxy-1,4-benzoquinone + S-Adenosyl-L-methionine <=> Ubiquinone + S-Adenosyl-L-homocysteine (R08781, EC 2.1.1.64). Catalysed by polyprenyldihydroxybenzoate methyltransferase / 3-demethylubiquinol 3-O-methyltransferase: coq3.

[Adenine ribonucleotide biosynthesis, IMP => ADP,ATP (module M00049, complete in this genome)]
(1) IMP => N6-(1,2-Dicarboxyethyl)-AMP. GTP + IMP + L-Aspartate <=> GDP + Orthophosphate + N6-(1,2-Dicarboxyethyl)-AMP (R01135, EC 6.3.4.4). Catalysed by adenylosuccinate synthase: adss2l (108233917), adss1 (108235452), adss2 (108245652).
(2) N6-(1,2-Dicarboxyethyl)-AMP => AMP. N6-(1,2-Dicarboxyethyl)-AMP <=> Fumarate + AMP (R01083, EC 4.3.2.2). Catalysed by adenylosuccinate lyase: adsl (108236080).
(3) AMP => ADP. ATP + AMP <=> 2 ADP (R00127, EC 2.7.4.3). Catalysed by adenylate kinase: ak1 (108231076), ak5 (108232786), 108233390, ak4 (108238453), ak7b (108245045), ak2 (108247930), ak8 (108248108); adenylate kinase: ak6 (108248347); adenylate/nucleoside-diphosphate kinase: ak9 (108240127). Alternatively: Nucleoside triphosphate + AMP <=> NDP + ADP (R00333, EC 2.7.4.10). Catalysed by nucleoside-triphosphate--adenylate kinase: ak3 (108232553).
(4) ADP => ATP. ATP + NDP <=> ADP + Nucleoside triphosphate (R00331, EC 2.7.4.6). Catalysed by nucleoside-diphosphate kinase: nme7 (108240197), nme6 (108242474), nme4 (108242919), nme3 (108242968), 108248330, 108249238; adenylate/nucleoside-diphosphate kinase: ak9.

[Pyrimidine ribonucleotide biosynthesis, UMP => UDP/UTP,CDP/CTP (module M00052, complete in this genome)]
(1) UMP <=> UDP. ATP + UMP <=> ADP + UDP (R00158, EC 2.7.4.14). Catalysed by UMP-CMP kinase: cmpk1 (108248528); UMP-CMP kinase 2, mitochondrial: cmpk2 (108233569).
(2) UDP <=> UTP. ATP + UDP <=> ADP + UTP (R00156, EC 2.7.4.6). Catalysed by nucleoside-diphosphate kinase: nme7, nme6, nme4, nme3, 108248330, 108249238; adenylate/nucleoside-diphosphate kinase: ak9.
(3) UTP => CTP. ATP + UTP + Ammonia <=> ADP + Orthophosphate + CTP (R00571, EC 6.3.4.2). Catalysed by CTP synthase: 108235336, ctps1a (108245187). Alternatively: ATP + UTP + L-Glutamine + H2O <=> ADP + Orthophosphate + CTP + L-Glutamate (R00573, EC 6.3.4.2). Catalysed by CTP synthase: 108235336, ctps1a.
(4) CTP <=> CDP. ATP + CDP <=> ADP + CTP (R00570, EC 2.7.4.6). Catalysed by nucleoside-diphosphate kinase: nme7, nme6, nme4, nme3, 108248330, 108249238; adenylate/nucleoside-diphosphate kinase: ak9.

[C1-unit interconversion, eukaryotes (module M00141, complete in this genome)]
(1) Tetrahydrofolate => 5,10-Methylenetetrahydrofolate. 5,10-Methylenetetrahydrofolate + Glycine + H2O <=> Tetrahydrofolate + L-Serine (R00945, EC 2.1.2.1). Catalysed by glycine hydroxymethyltransferase: shmt2 (108231703), 108236091, 108236240, 108236695.
(2) 5,10-Methylenetetrahydrofolate <=> 5,10-Methenyltetrahydrofolate. 5,10-Methylenetetrahydrofolate + NADP+ <=> 5,10-Methenyltetrahydrofolate + NADPH (R01220, EC 1.5.1.5). Catalysed by methylenetetrahydrofolate dehydrogenase (NADP+) / methenyltetrahydrofolate cyclohydrolase / formyltetrahydrofolate synthetase: mthfd1b (108232073). Alternatively: 5,10-Methylenetetrahydrofolate + NAD+ <=> 5,10-Methenyltetrahydrofolate + NADH (R01218, EC 1.5.1.15). Catalysed by methylenetetrahydrofolate dehydrogenase(NAD+) / 5,10-methenyltetrahydrofolate cyclohydrolase: 108233658, mthfd2 (108234535).
(3) 5,10-Methenyltetrahydrofolate <=> 10-Formyltetrahydrofolate. 5,10-Methenyltetrahydrofolate + H2O <=> 10-Formyltetrahydrofolate + H+ (R01655, EC 3.5.4.9). Catalysed by methylenetetrahydrofolate dehydrogenase (NADP+) / methenyltetrahydrofolate cyclohydrolase / formyltetrahydrofolate synthetase: mthfd1b; methylenetetrahydrofolate dehydrogenase(NAD+) / 5,10-methenyltetrahydrofolate cyclohydrolase: 108233658, mthfd2.
(4) 10-Formyltetrahydrofolate => Tetrahydrofolate. Tetrahydrofolate + Formate + ATP <=> ADP + Orthophosphate + 10-Formyltetrahydrofolate (R00943, EC 6.3.4.3). Catalysed by methylenetetrahydrofolate dehydrogenase (NADP+) / methenyltetrahydrofolate cyclohydrolase / formyltetrahydrofolate synthetase: mthfd1b; monofunctional C1-tetrahydrofolate synthase, mitochondrial: mthfd1l (108240097).

[Coenzyme A biosynthesis, pantothenate => CoA (module M00120, complete in this genome)]
(1) Pantothenate => D-4'-Phosphopantothenate. ATP + Pantothenate <=> ADP + D-4'-Phosphopantothenate (R03018, EC 2.7.1.33). Catalysed by type II pantothenate kinase: pank1a (108245008), pank2 (108246087).
(2) D-4'-Phosphopantothenate => (R)-4'-Phosphopantothenoyl-L-cysteine. ATP + D-4'-Phosphopantothenate + L-Cysteine <=> AMP + Diphosphate + (R)-4'-Phosphopantothenoyl-L-cysteine (R04230, EC 6.3.2.51). Catalysed by phosphopantothenate---cysteine ligase (ATP): ppcs (108231112).
(3) (R)-4'-Phosphopantothenoyl-L-cysteine => Pantetheine 4'-phosphate. (R)-4'-Phosphopantothenoyl-L-cysteine <=> Pantetheine 4'-phosphate + CO2 (R03269, EC 4.1.1.36). Catalysed by phosphopantothenoylcysteine decarboxylase: ppcdc (108229975).
(4) Pantetheine 4'-phosphate => Dephospho-CoA. ATP + Pantetheine 4'-phosphate <=> Diphosphate + Dephospho-CoA (R03035, EC 2.7.7.3). Catalysed by phosphopantetheine adenylyltransferase / dephospho-CoA kinase: coasy (108249049).
(5) Dephospho-CoA => CoA. ATP + Dephospho-CoA <=> ADP + CoA (R00130, EC 2.7.1.24). Catalysed by dephospho-CoA kinase: dcakd (108249667); phosphopantetheine adenylyltransferase / dephospho-CoA kinase: coasy.

[Molybdenum cofactor biosynthesis, GTP => molybdenum cofactor (module M00880, complete in this genome)]
(1) GTP => (8S)-3',8-Cyclo-7,8-dihydroguanosine 5'-triphosphate. GTP + S-Adenosyl-L-methionine + Reduced acceptor <=> (8S)-3',8-Cyclo-7,8-dihydroguanosine 5'-triphosphate + 5'-Deoxyadenosine + L-Methionine + Acceptor (R09394, EC 4.1.99.22). Catalysed by GTP 3',8-cyclase / cyclic pyranopterin monophosphate synthase: mocs1 (108245068).
(2) (8S)-3',8-Cyclo-7,8-dihydroguanosine 5'-triphosphate => Precursor Z. (8S)-3',8-Cyclo-7,8-dihydroguanosine 5'-triphosphate + H2O <=> Precursor Z + Diphosphate (R11372, EC 4.6.1.17). Catalysed by GTP 3',8-cyclase / cyclic pyranopterin monophosphate synthase: mocs1.
(3) Precursor Z => Molybdopterin. Precursor Z + 2 Thiocarboxy-[sulfur-carrier protein] <=> Molybdopterin + 2 Sulfur-carrier protein (R09395, EC 2.8.1.12). Catalysed by molybdopterin synthase catalytic subunit: 108251738.
(4) Molybdopterin => Adenylated molybdopterin. ATP + Molybdopterin <=> Diphosphate + Adenylated molybdopterin (R09726, EC 2.7.7.75). Catalysed by gephyrin: gphnb (108233472), gphna (108246991).
(5) Adenylated molybdopterin => Molybdoenzyme molybdenum cofactor. Adenylated molybdopterin + Molybdate <=> Molybdoenzyme molybdenum cofactor + AMP + H2O (R09735, EC 2.10.1.1). Catalysed by gephyrin: gphnb, gphna.

[Lipoic acid biosynthesis, animals and bacteria, octanoyl-ACP => dihydrolipoyl-H => dihydrolipoyl-E2 (module M00883, complete in this genome)]
(1) Octanoyl-[acp] => [Glycine cleavage system H]-N6-octanoyl-L-lysine. Octanoyl-[acp] + Glycine cleavage system H <=> [Glycine cleavage system H]-N6-octanoyl-L-lysine + Acyl-carrier protein (R12428, EC 2.3.1.181). Catalysed by lipoyl(octanoyl) transferase 2: lipt2 (108229585).
(2) [Glycine cleavage system H]-N6-octanoyl-L-lysine => Dihydrolipoylprotein. [Glycine cleavage system H]-N6-octanoyl-L-lysine + [Fe-S] cluster scaffold protein carrying a [4Fe-4S]2+ cluster + 2 S-Adenosyl-L-methionine + 2 Reduced [2Fe-2S] ferredoxin + 8 H+ <=> Dihydrolipoylprotein + [Fe-S] cluster scaffold protein + 2 Hydrogen sulfide + 4 Fe2+ + 2 L-Methionine + 2 5'-Deoxyadenosine + 2 Oxidized [2Fe-2S] ferredoxin (R12424, EC 2.8.1.8). Catalysed by lipoyl synthase: lias (108236705).
(3) Dihydrolipoylprotein => Enzyme N6-(dihydrolipoyl)lysine. Dihydrolipoylprotein + Lipoyl-carrier protein E2 <=> Glycine cleavage system H + Enzyme N6-(dihydrolipoyl)lysine (R12432, EC 2.3.1.204). Catalysed by lipoyltransferase 1: lipt1 (108246842).

[Glutathione biosynthesis, glutamate => glutathione (module M00118, complete in this genome)]
(1) L-Glutamate => gamma-L-Glutamyl-L-cysteine. ATP + L-Glutamate + L-Cysteine <=> ADP + Orthophosphate + gamma-L-Glutamyl-L-cysteine (R00894, EC 6.3.2.2). Catalysed by glutamate---cysteine ligase catalytic subunit: gclc (108234128); glutamate---cysteine ligase regulatory subunit: gclm (108230575).
(2) gamma-L-Glutamyl-L-cysteine => Glutathione. ATP + gamma-L-Glutamyl-L-cysteine + Glycine <=> ADP + Orthophosphate + Glutathione (R00497, EC 6.3.2.3). Catalysed by glutathione synthase: gss (108233054).

[Ascorbate biosynthesis, animals, glucose-1P => ascorbate (module M00129, partly present)]
(1) D-Glucose 1-phosphate => UDP-glucose. UTP + D-Glucose 1-phosphate <=> Diphosphate + UDP-glucose (R00289, EC 2.7.7.9). Catalysed by UTP--glucose-1-phosphate uridylyltransferase: ugp2b (108245623), 108247106.
(2) UDP-glucose => UDP-glucuronate. UDP-glucose + H2O + 2 NAD+ <=> UDP-glucuronate + 2 NADH + 2 H+ (R00286, EC 1.1.1.22). Catalysed by UDPglucose 6-dehydrogenase: ugdh (108233291).
(3) UDP-glucuronate => beta-D-Glucuronoside. UDP-glucuronate + ROH <=> UDP + beta-D-Glucuronoside (R01383, EC 2.4.1.17). Catalysed by glucuronosyltransferase: 108229379, 108229686, 108233721, 108233722, 108233773, 108236932, 108238213, 108238568, ugt5c3 (108240278), 108240291, 108242795, 108242796, 108248977, 108250901.
(4) beta-D-Glucuronoside => D-Glucuronate. H2O + beta-D-Glucuronoside <=> D-Glucuronate + Alcohol (R01478, EC 3.2.1.31). Catalysed by beta-glucuronidase: 108233834, 108233835.
(5) D-Glucuronate => L-Gulonate. L-Gulonate + NADP+ <=> D-Glucuronate + NADPH + H+ (R01481, EC 1.1.1.2). Catalysed by alcohol dehydrogenase (NADP+): akr1a1a (108234548), akr1a1b (108244962).
(6) L-Gulonate => L-Gulono-1,4-lactone. L-Gulono-1,4-lactone + H2O <=> L-Gulonate (R02933, EC 3.1.1.17). Catalysed by gluconolactonase: rgn (108250850).
(7) L-Gulono-1,4-lactone => Ascorbate. Reaction R03184 then R00647 or R10053. No gene is listed for this step.

[De novo pyrimidine biosynthesis, glutamine (+ PRPP) => UMP (module M00051, partly present)]
(1) L-Glutamine => Carbamoyl phosphate. 2 ATP + L-Glutamine + HCO3- + H2O <=> 2 ADP + Orthophosphate + L-Glutamate + Carbamoyl phosphate (R00575, EC 6.3.5.5). Catalysed by carbamoyl-phosphate synthase / aspartate carbamoyltransferase / dihydroorotase: cad (108247065).
(2) Carbamoyl phosphate => N-Carbamoyl-L-aspartate. Carbamoyl phosphate + L-Aspartate <=> Orthophosphate + N-Carbamoyl-L-aspartate (R01397, EC 2.1.3.2). Catalysed by carbamoyl-phosphate synthase / aspartate carbamoyltransferase / dihydroorotase: cad.
(3) N-Carbamoyl-L-aspartate => (S)-Dihydroorotate. (S)-Dihydroorotate + H2O <=> N-Carbamoyl-L-aspartate (R01993, EC 3.5.2.3). Catalysed by carbamoyl-phosphate synthase / aspartate carbamoyltransferase / dihydroorotase: cad.
(4) (S)-Dihydroorotate => Orotate. (S)-Dihydroorotate + Quinone <=> Orotate + Hydroquinone (R01868, EC 1.3.5.2). Catalysed by dihydroorotate dehydrogenase: dhodh (108250715).
(5) Orotate + 5-Phospho-alpha-D-ribose 1-diphosphate => Orotidine 5'-phosphate. Orotidine 5'-phosphate + Diphosphate <=> Orotate + 5-Phospho-alpha-D-ribose 1-diphosphate (R01870, EC 2.4.2.10). Catalysed by uridine monophosphate synthetase: umps (108238495).
(6) Orotidine 5'-phosphate => UMP. Orotidine 5'-phosphate <=> UMP + CO2 (R00965, EC 4.1.1.23). Catalysed by uridine monophosphate synthetase: umps.

[Heme biosynthesis, bacteria, glutamyl-tRNA => coproporphyrin III => heme (module M00926, partly present)]
(1) L-Glutamyl-tRNA(Glu) => (S)-4-Amino-5-oxopentanoate. Reaction R04109. No gene is listed for this step.
(2) (S)-4-Amino-5-oxopentanoate => 5-Aminolevulinate. Reaction R02272. No gene is listed for this step.
(3) 5-Aminolevulinate => Porphobilinogen. Reaction R00036 (alad), as in step 2 of module M00868.
(4) Porphobilinogen => Hydroxymethylbilane. Reaction R00084 (108246346), as in step 3 of module M00868.
(5) Hydroxymethylbilane => Uroporphyrinogen III. Reaction R03165 (uros), as in step 4 of module M00868.
(6) Uroporphyrinogen III => Coproporphyrinogen III. Reaction R03197 (urod), as in step 5 of module M00868.
(7) Coproporphyrinogen III => Coproporphyrin III. Coproporphyrinogen III + 3 Oxygen <=> Coproporphyrin III + 3 Hydrogen peroxide (R04178, EC 1.3.3.15). Catalysed by protoporphyrinogen/coproporphyrinogen III oxidase: ppox.
(8) Coproporphyrin III => Fe-coproporphyrin III. Fe-coproporphyrin III + 2 H+ <=> Coproporphyrin III + Fe2+ (R11329, EC 4.99.1.9). Catalysed by protoporphyrin/coproporphyrin ferrochelatase: fech.
(9) Fe-coproporphyrin III => Heme. Reaction R11522. No gene is listed for this step.

[NAD biosynthesis, aspartate => quinolinate => NAD (module M00115, partly present)]
(1) L-Aspartate => Iminoaspartate. L-Aspartate + NAD+ <=> Iminoaspartate + NADH + H+ (R07410, EC 1.4.1.21). Catalysed by aspartate dehydrogenase: aspdh (108242971). Alternatively: L-Aspartate + NADP+ <=> Iminoaspartate + NADPH + H+ (R07407, EC 1.4.1.21). Catalysed by aspartate dehydrogenase: aspdh.
(2) Iminoaspartate => Quinolinate. Reaction R04292. No gene is listed for this step.
(3) Quinolinate => Nicotinate D-ribonucleotide. Reaction R03348 (108251355), as in step 7 of module M00912.
(4) Nicotinate D-ribonucleotide => Deamino-NAD+. Reaction R03005 (nmnat1, 108239457, nmnat2), as in step 8 of module M00912.
(5) Deamino-NAD+ => NAD+. Reaction R00257 (nadsyn1), as in step 9 of module M00912.

[Lipoic acid biosynthesis, plants and bacteria, octanoyl-ACP => dihydrolipoyl-E2/H (module M00881, partly present)]
(1) Octanoyl-[acp] => [Lipoyl-carrier protein E2]-N6-octanoyl-L-lysine. Octanoyl-[acp] + Lipoyl-carrier protein E2 <=> [Lipoyl-carrier protein E2]-N6-octanoyl-L-lysine + Acyl-carrier protein (R12427, EC 2.3.1.181). Catalysed by lipoyltransferase 1: lipt1.
(2) [Lipoyl-carrier protein E2]-N6-octanoyl-L-lysine => Enzyme N6-(dihydrolipoyl)lysine. [Lipoyl-carrier protein E2]-N6-octanoyl-L-lysine + [Fe-S] cluster scaffold protein carrying a [4Fe-4S]2+ cluster + 2 S-Adenosyl-L-methionine + 2 Reduced [2Fe-2S] ferredoxin + 8 H+ <=> Enzyme N6-(dihydrolipoyl)lysine + [Fe-S] cluster scaffold protein + 2 Hydrogen sulfide + 4 Fe2+ + 2 L-Methionine + 2 5'-Deoxyadenosine + 2 Oxidized [2Fe-2S] ferredoxin (R12423, EC 2.8.1.8). Catalysed by lipoyl synthase: lias.
(3) From the substrate of step 1: Octanoyl-[acp] => [Glycine cleavage system H]-N6-octanoyl-L-lysine. Reaction R12428 (lipt2), as in step 1 of module M00883.
(4) [Glycine cleavage system H]-N6-octanoyl-L-lysine => Dihydrolipoylprotein. Reaction R12424 (lias), as in step 2 of module M00883.

[Further reactions]
L-Glutamate => L-Glutamyl-tRNA(Glu). tRNA(Glu) + L-Glutamate + ATP <=> L-Glutamyl-tRNA(Glu) + Diphosphate + AMP (R05578, EC 6.1.1.17). Catalysed by glutamyl-tRNA synthetase: ears2 (108243949); bifunctional glutamyl/prolyl-tRNA synthetase: eprs1 (108241598).
Malonyl-[acp] methyl ester => 3-Ketoglutaryl-[acp] methyl ester. Malonyl-[acp] methyl ester + Malonyl-[acyl-carrier protein] <=> 3-Ketoglutaryl-[acp] methyl ester + CO2 + Acyl-carrier protein (R10115, EC 2.3.1.179). Catalysed by 3-oxoacyl-[acyl-carrier-protein] synthase II: oxsm (108250605).
Glutaryl-[acp] methyl ester => 3-Ketopimeloyl-[acp] methyl ester. Glutaryl-[acp] methyl ester + Malonyl-[acyl-carrier protein] <=> 3-Ketopimeloyl-[acp] methyl ester + CO2 + Acyl-carrier protein (R10119, EC 2.3.1.179). Catalysed by 3-oxoacyl-[acyl-carrier-protein] synthase II: oxsm.
Riboflavin => FMN. ATP + Riboflavin <=> ADP + FMN (R00549, EC 2.7.1.26). Catalysed by riboflavin kinase: rfk (108234460).
FMN => FAD. ATP + FMN <=> Diphosphate + FAD (R00161, EC 2.7.7.2). Catalysed by FAD synthetase: flad1 (108241023).
5-Methoxy-2-methyl-3-(all-trans-polyprenyl)benzene-1,4-diol => 3-Demethylubiquinol. 5-Methoxy-2-methyl-3-(all-trans-polyprenyl)benzene-1,4-diol + Reduced acceptor + Oxygen <=> 3-Demethylubiquinol + Acceptor + H2O (R12067, EC 1.14.99.60). Catalysed by 3-demethoxyubiquinol 3-hydroxylase: coq7.
Cob(II)yrinate a,c diamide => Adenosyl cobyrinate a,c diamide. 2 ATP + 2 Cob(II)yrinate a,c diamide + [Reduced NADPH---hemoprotein reductase] <=> 2 Triphosphate + 2 Adenosyl cobyrinate a,c diamide + [Oxidized NADPH---hemoprotein reductase] (R12184, EC 2.5.1.17). Catalysed by cob(I)alamin adenosyltransferase: mmab (108234465).
D-Fructose 6-phosphate => D-Mannose 6-phosphate. D-Mannose 6-phosphate <=> D-Fructose 6-phosphate (R00772, EC 5.3.1.8). Catalysed by mannose-6-phosphate isomerase: mpi (108245743).
D-Mannose 6-phosphate <=> D-Mannose 1-phosphate (R01818, EC 5.4.2.8). Catalysed by phosphomannomutase: pmm2 (108228264), pmm1 (108236210).
D-Mannose 1-phosphate => GDP-mannose. GTP + D-Mannose 1-phosphate <=> Diphosphate + GDP-mannose (R00885, EC 2.7.7.13). Catalysed by mannose-1-phosphate guanylyltransferase: gmppaa (108238499), gmppb (108244887).
Dihydropteroate => Dihydrofolate. ATP + Dihydropteroate + L-Glutamate <=> ADP + Orthophosphate + Dihydrofolate (R02237, EC 6.3.2.17). Catalysed by folylpolyglutamate synthase: fpgs (108250992).
Dihydrofolate <=> Tetrahydrofolate. Tetrahydrofolate + NAD+ <=> Dihydrofolate + NADH + H+ (R00936, EC 1.5.1.3). Catalysed by dihydrofolate reductase: dhfr (108232508), zgc:153031 (108237459).
Dihydrofolate <=> Tetrahydrofolate. Tetrahydrofolate + NADP+ <=> Dihydrofolate + NADPH + H+ (R00939, EC 1.5.1.3). Catalysed by dihydrofolate reductase: dhfr, zgc:153031.
2-Oxo-3-hydroxy-4-phosphobutanoate <=> O-Phospho-4-hydroxy-L-threonine. O-Phospho-4-hydroxy-L-threonine + 2-Oxoglutarate <=> 2-Oxo-3-hydroxy-4-phosphobutanoate + L-Glutamate (R05085, EC 2.6.1.52). Catalysed by phosphoserine aminotransferase: psat1 (108233654).
Pyridoxine phosphate => Pyridoxal phosphate. Pyridoxine phosphate + Oxygen <=> Hydrogen peroxide + Pyridoxal phosphate (R00278, EC 1.4.3.5). Catalysed by pyridoxamine 5'-phosphate oxidase: pnpo (108248058).
Thiamin monophosphate => Thiamine. Thiamin monophosphate + H2O <=> Thiamine + Orthophosphate (R02135, EC 3.1.3.1). Catalysed by alkaline phosphatase: 108229139, 108231673, alpi.2 (108234254), alpi.1 (108234270), alp3 (108248287), 119616561.
Thiamine => Thiamin diphosphate. ATP + Thiamine <=> AMP + Thiamin diphosphate (R00619, EC 2.7.6.2). Catalysed by thiamine pyrophosphokinase: tpk1 (108243168).
L-Valine <=> 3-Methyl-2-oxobutanoic acid. L-Valine + 2-Oxoglutarate <=> 3-Methyl-2-oxobutanoic acid + L-Glutamate (R01214, EC 2.6.1.42). Catalysed by branched-chain amino acid aminotransferase: 108237775.
3-Aminopropanal => beta-Alanine. 3-Aminopropanal + NAD+ + H2O <=> beta-Alanine + NADH + H+ (R00904, EC 1.2.1.3). Catalysed by aldehyde dehydrogenase (NAD+): aldh3a2b (108238888), 108239344, 108239348, 108249480, aldh16a1 (108249597).
7,8-Dihydroneopterin 3'-triphosphate => 7,8-Dihydroneopterin. 7,8-Dihydroneopterin 3'-triphosphate + 3 H2O <=> 7,8-Dihydroneopterin + 3 Orthophosphate (R04620, EC 3.1.3.1). Catalysed by alkaline phosphatase: 108229139, 108231673, alpi.2, alpi.1, alp3, 119616561.
Phylloquinol => Vitamin K1 epoxide. Gla protein + Vitamin K1 epoxide + H2O <=> Gla protein precursor + Phylloquinol + CO2 + Oxygen (R05144, EC 4.1.1.90). Catalysed by vitamin K-dependent gamma-carboxylase: ggcx (108232694).
Vitamin K1 epoxide => Phylloquinone. Phylloquinone + Oxidized dithiothreitol + H2O <=> Vitamin K1 epoxide + Dithiothreitol (R03511, EC 1.17.4.4). Catalysed by vitamin-K-epoxide reductase (warfarin-sensitive): vkorc1l1 (108233845), vkorc1 (108237265).
Phylloquinone => Phylloquinol. Phylloquinone + NADH + H+ <=> Phylloquinol + NAD+ (R03816, EC 1.6.5.2). Catalysed by NAD(P)H dehydrogenase (quinone): 108239742, 108239746, 108239747, 108239748.
Heme => Heme O. Heme + H2O + trans,trans-Farnesyl diphosphate <=> Heme O + Diphosphate (R07411, EC 2.5.1.141). Catalysed by heme o synthase: cox10 (108248833).
Heme O => Heme A. Heme O + H2O + 2 Acceptor <=> Heme A + 2 Reduced acceptor (R07412, EC 1.17.99.9). Catalysed by heme a synthase: cox15 (108233951).
GTP => 7,8-Dihydroneopterin 3'-triphosphate. GTP + H2O <=> 7,8-Dihydroneopterin 3'-triphosphate + Formate (R00424, EC 3.5.4.16). Catalysed by GTP cyclohydrolase IA: gch1 (108242093), gch2 (108246544).
7,8-Dihydroneopterin 3'-triphosphate => 6-Pyruvoyltetrahydropterin. 7,8-Dihydroneopterin 3'-triphosphate <=> 6-Pyruvoyltetrahydropterin + Triphosphate (R04286, EC 4.2.3.12). Catalysed by 6-pyruvoyltetrahydropterin/6-carboxytetrahydropterin synthase: pts (108235842), 108236896.
6-Pyruvoyltetrahydropterin => Tetrahydrobiopterin. Tetrahydrobiopterin + 2 NADP+ <=> 6-Pyruvoyltetrahydropterin + 2 NADPH + 2 H+ (R08208, EC 1.1.1.153). Catalysed by sepiapterin reductase: spra (108250307).
Menaquinol => 2,3-Epoxymenaquinone. 2,3-Epoxymenaquinone + Gla protein + H2O <=> Menaquinol + Gla protein precursor + CO2 + Oxygen (R09991, EC 4.1.1.90). Catalysed by vitamin K-dependent gamma-carboxylase: ggcx.
2,3-Epoxymenaquinone => Menaquinone. 2,3-Epoxymenaquinone + Dithiothreitol <=> Menaquinone + Oxidized dithiothreitol + H2O (R09992, EC 1.17.4.4). Catalysed by vitamin-K-epoxide reductase (warfarin-sensitive): vkorc1l1, vkorc1.
Menaquinone => Menaquinol. Menaquinone + H+ + NADH <=> Menaquinol + NAD+ (R02964, EC 1.6.5.2). Catalysed by NAD(P)H dehydrogenase (quinone): 108239742, 108239746, 108239747, 108239748.
NAD+ => NADP+. ATP + NAD+ <=> ADP + NADP+ (R00104, EC 2.7.1.23). Catalysed by NAD+ kinase: nadkb (108232899), nadka (108233097), nadk2 (108250304).
Dihydrofolate <=> Folate. Dihydrofolate + NAD+ <=> Folate + NADH + H+ (R02235, EC 1.5.1.3). Catalysed by dihydrofolate reductase: dhfr, zgc:153031.
Folate => Tetrahydrofolate. Tetrahydrofolate + 2 NAD+ <=> Folate + 2 NADH + 2 H+ (R00937, EC 1.5.1.3). Catalysed by dihydrofolate reductase: dhfr, zgc:153031.
Tetrahydrofolate <=> THF-L-glutamate. ATP + Tetrahydrofolate + L-Glutamate <=> ADP + Orthophosphate + THF-L-glutamate (R00942, EC 6.3.2.17). Catalysed by folylpolyglutamate synthase: fpgs.
Folate => Tetrahydrofolate. Tetrahydrofolate + 2 NADP+ <=> Folate + 2 NADPH + 2 H+ (R00940, EC 1.5.1.3). Catalysed by dihydrofolate reductase: dhfr, zgc:153031.
Dihydrofolate <=> Folate. Dihydrofolate + NADP+ <=> Folate + NADPH + H+ (R02236, EC 1.5.1.3). Catalysed by dihydrofolate reductase: dhfr, zgc:153031.
Enzyme N6-(dihydrolipoyl)lysine <=> Enzyme N6-(lipoyl)lysine. Enzyme N6-(dihydrolipoyl)lysine + NAD+ <=> Enzyme N6-(lipoyl)lysine + NADH + H+ (R07618, EC 1.8.1.4). Catalysed by dihydrolipoyl dehydrogenase: dldh (108250022).
beta-Carotene => Retinal. beta-Carotene + Oxygen <=> 2 Retinal (R00032, EC 1.13.11.63). Catalysed by beta-carotene 15,15'-dioxygenase: bco1 (108244032), bco1l (108246824).
Pyridoxal <=> Pyridoxal phosphate. Pyridoxal phosphate + H2O <=> Pyridoxal + Orthophosphate (R00173, EC 3.1.3.74). Catalysed by pyridoxal phosphatase: 108233719; pyridoxal phosphate phosphatase PHOSPHO2: phospho2 (108241596).
Pyridoxal <=> Pyridoxal phosphate. ATP + Pyridoxal <=> ADP + Pyridoxal phosphate (R00174, EC 2.7.1.35). Catalysed by pyridoxine kinase: 108238479, pdxkb (108247466).
L-Methionine => S-Adenosyl-L-methionine. Orthophosphate + Diphosphate + S-Adenosyl-L-methionine <=> ATP + L-Methionine + H2O (R00177, EC 2.5.1.6). Catalysed by S-adenosylmethionine synthetase: mat2aa (108232741), mat2ab (108234617), mat1a (108245878), mat2al (108250364), mat2b (108250882).
Nicotinate => Nicotinate D-ribonucleotide. Nicotinate D-ribonucleotide + Diphosphate + ADP + Orthophosphate <=> Nicotinate + 5-Phospho-alpha-D-ribose 1-diphosphate + ATP + H2O + H+ (R01724, EC 6.3.4.21). Catalysed by nicotinate phosphoribosyltransferase: naprt (108248358).
Cob(I)alamin => Cobamide coenzyme. ATP + Cob(I)alamin <=> Triphosphate + Cobamide coenzyme (R01492, EC 2.5.1.17). Catalysed by cob(I)alamin adenosyltransferase: mmab.
Pyridoxine <=> Pyridoxine phosphate. ATP + Pyridoxine <=> ADP + Pyridoxine phosphate (R01909, EC 2.7.1.35). Catalysed by pyridoxine kinase: 108238479, pdxkb.
Pyridoxine <=> Pyridoxine phosphate. Pyridoxine + Orthophosphate <=> Pyridoxine phosphate + H2O (R01911, EC 3.1.3.74). Catalysed by pyridoxal phosphatase: 108233719; pyridoxal phosphate phosphatase PHOSPHO2: phospho2.
Retinol <=> Retinal. Retinol + NAD+ <=> Retinal + NADH + H+ (R02124, EC 1.1.1.105). Catalysed by all-trans-retinol dehydrogenase (NAD+): 108249507.
3-(4-Hydroxyphenyl)pyruvate => Homogentisate. 3-(4-Hydroxyphenyl)pyruvate + Oxygen <=> Homogentisate + CO2 (R02521, EC 1.13.11.27). Catalysed by 4-hydroxyphenylpyruvate dioxygenase: hpda (108233790), hpdb (108236436).
L-Cysteine => [Enzyme]-S-sulfanylcysteine. [Enzyme]-cysteine + L-Cysteine <=> [Enzyme]-S-sulfanylcysteine + L-Alanine (R07460, EC 2.8.1.7). Catalysed by cysteine desulfurase: nfs1 (108244888).
Retinol <=> Retinal. Retinol + NADP+ <=> Retinal + NADPH + H+ (R08379, EC 1.1.1.300). Catalysed by short-chain dehydrogenase/reductase 3: dhrs3b (108231475); retinol dehydrogenase 12: crdhl (108228975), 108230029, rdh12l (108230278), rdh12 (108232585), si:ch211-107o10.3 (108237291), si:dkey-73n8.3 (108243166), zgc:112332 (108243167); retinol dehydrogenase 13: 108237226.
7,8-Dihydrobiopterin => Tetrahydrobiopterin. Tetrahydrobiopterin + NADP+ <=> 7,8-Dihydrobiopterin + NADPH + H+ (R11765, EC 1.5.1.3). Catalysed by dihydrofolate reductase: dhfr, zgc:153031.
THF-polyglutamate <=> THF-polyglutamate. ATP + THF-polyglutamate(n) + L-Glutamate <=> ADP + Orthophosphate + THF-polyglutamate(n+1) (R04241, EC 6.3.2.17). Catalysed by folylpolyglutamate synthase: fpgs.
THF-polyglutamate => Tetrahydrofolate. THF-polyglutamate + (n-1) H2O <=> Tetrahydrofolate + (n-1) L-Glutamate (R04242, EC 3.4.19.9). Catalysed by gamma-glutamyl hydrolase: gghl (108233685), ggh (108234706), zgc:171566 (108243634).

[Modules complete in this genome]
Ubiquinone biosynthesis, eukaryotes, 4-hydroxybenzoate + polyprenyl-PP => ubiquinone (M00128)
Adenine ribonucleotide biosynthesis, IMP => ADP,ATP (M00049)
Pyrimidine ribonucleotide biosynthesis, UMP => UDP/UTP,CDP/CTP (M00052)
C1-unit interconversion, eukaryotes (M00141)
Glutathione biosynthesis, glutamate => glutathione (M00118)
Coenzyme A biosynthesis, pantothenate => CoA (M00120)
Heme biosynthesis, animals and fungi, glycine => heme (M00868)
Tetrahydrobiopterin biosynthesis, GTP => BH4 (M00842)
Lipoic acid biosynthesis, eukaryotes, octanoyl-ACP => dihydrolipoyl-H (M00882)
Lipoic acid biosynthesis, animals and bacteria, octanoyl-ACP => dihydrolipoyl-H => dihydrolipoyl-E2 (M00883)
Molybdenum cofactor biosynthesis, GTP => molybdenum cofactor (M00880)
NAD biosynthesis, tryptophan => quinolinate => NAD (M00912)
